One carbon pool by folate in an organism or community that the file does not name
Subsystem of FNEB7-bin-3_model_KBase_model (celawson87/reverseEcology), a genome-scale metabolic model of an organism or community that the file does not name. It holds 10 reactions and 10 genes.
The model file names no subsystems; reactions are grouped by the subsystem or pathway that their identifiers have in BiGG, VMH, KEGG or MetaCyc, so a group may be only a fragment of its pathway.

- NADP + 5-Methyltetrahydrofolate <-> NADPH + H+ + 5-10-Methylenetetrahydrofolate in the cytosol_0. 5-methyltetrahydrofolate:NADP+ oxidoreductase (EC 1.5.1.20), encoded by FNEB7-bin-3.genome.CDS.4236.
- NADP + 5-10-Methylenetetrahydrofolate <-> NADPH + 5-10-Methenyltetrahydrofolate in the cytosol_0. 5,10-methylenetetrahydrofolate:NADP+ oxidoreductase (EC 1.5.1.5), encoded by (FNEB7-bin-3.genome.CDS.4005) and (FNEB7-bin-3.genome.CDS.4005).
- H2O + 5-10-Methenyltetrahydrofolate <-> H+ + 10-Formyltetrahydrofolate in the cytosol_0. 5,10-Methenyltetrahydrofolate 5-hydrolase(decyclizing) (EC 3.5.4.9), encoded by (FNEB7-bin-3.genome.CDS.4005) and (FNEB7-bin-3.genome.CDS.4005).
- 2 H+ + Tetrahydrofolate + N-Formyl-GAR <-> H2O + 5-10-Methenyltetrahydrofolate + GAR in the cytosol_0. rxn03005 (EC 2.1.2.2), encoded by FNEB7-bin-3.genome.CDS.7418.
- H2O + 5-10-Methenyltetrahydrofolate <-> H+ + 5-Formyltetrahydrofolate in the cytosol_0. S Aminomethyldihydrolipoylprotein 6S tetrahydrofolate aminomethyltransferase ammonia forming (EC 2.1.2.10), encoded by FNEB7-bin-3.genome.CDS.7418.
- L-Glutamate + 5-Formyltetrahydrofolate <-> H+ + Tetrahydrofolate + N-Formyl-L-glutamate in the cytosol_0. 5-Formyltetrahydrofolate:L-glutamate N-formiminotransferase (EC 2.1.2.5), encoded by FNEB7-bin-3.genome.CDS.5455 or FNEB7-bin-3.genome.CDS.4790.
- NADP + Tetrahydrofolate <-> NADPH + H+ + Dihydrofolate in the cytosol_0. 5,6,7,8-Tetrahydrofolate:NADP+ oxidoreductase (EC 1.5.1.3), encoded by FNEB7-bin-3.genome.CDS.6536 or FNEB7-bin-3.genome.CDS.4414 or FNEB7-bin-3.genome.CDS.4520.
- NADP + Dihydrofolate <-> NADPH + H+ + Folate in the cytosol_0. Dihydrofolate:NADP+ oxidoreductase (EC 1.5.1.3), encoded by FNEB7-bin-3.genome.CDS.4520 or FNEB7-bin-3.genome.CDS.4414 or FNEB7-bin-3.genome.CDS.6536.
- ATP + 5-Formyltetrahydrofolate -> ADP + Phosphate + 5-10-Methenyltetrahydrofolate in the cytosol_0. 5-Formyltetrahydrofolate cyclo-ligase (ADP-forming) (EC 6.3.3.2), encoded by ((FNEB7-bin-3.genome.CDS.6824)) or ((FNEB7-bin-3.genome.CDS.6005)).
- NAD + 5-Methyltetrahydrofolate <-> NADH + H+ + 5-10-Methylenetetrahydrofolate in the cytosol_0. 5-methyltetrahydrofolate:NAD+ oxidoreductase (EC 1.5.1.20), encoded by FNEB7-bin-3.genome.CDS.4236.

Genes: FNEB7-bin-3.genome.CDS.4236, FNEB7-bin-3.genome.CDS.4005, FNEB7-bin-3.genome.CDS.5455, FNEB7-bin-3.genome.CDS.4790, FNEB7-bin-3.genome.CDS.6824, FNEB7-bin-3.genome.CDS.6005, FNEB7-bin-3.genome.CDS.7418, FNEB7-bin-3.genome.CDS.4520, FNEB7-bin-3.genome.CDS.4414, FNEB7-bin-3.genome.CDS.6536